One subsystem of AGORA2 Streptococcus pneumoniae GA17484, a genome-scale metabolic model of Streptococcus pneumoniae GA17484, version 2.01: 147 reactions and 110 genes.

- ATP + H2O -> ADP + H+ + phosphate in the cytosol. Demand for ATP, Cytosolic, no gene assigned.
- -> DNA replication in the cytosol. DNA replication, encoded by unknown gene and CN38_RS08620 and CN38_RS10795 and CN38_RS06665 and CN38_RS09445 and CN38_RS10590 and CN38_RS10025 and CN38_RS09120 and CN38_RS10100 and CN38_RS10230 and CN38_RS10715 and CN38_RS07785 and CN38_RS10210 and CN38_RS07660 and CN38_RS07050 and unknown gene and CN38_RS06455 and CN38_RS07045 and CN38_RS09255 and CN38_RS13405 and CN38_RS09055 and CN38_RS09045 and CN38_RS13400.
- -> Protein biosynthesis in the cytosol. Protein biosynthesis, encoded by CN38_RS08190 and CN38_RS08035 and CN38_RS04915 and CN38_RS04155 and CN38_RS10945 and CN38_RS10975 and CN38_RS04100 and CN38_RS12890 and CN38_RS04505 and CN38_RS04095 and CN38_RS08170 and CN38_RS08625 and (CN38_RS14475 or CN38_RS13450) and CN38_RS04130 and CN38_RS04090 and CN38_RS04145 and CN38_RS10185 and CN38_RS04160 and CN38_RS04115 and CN38_RS10175 and CN38_RS04120 and CN38_RS13225 and unknown gene and CN38_RS05015 and CN38_RS11950 and CN38_RS04135 and CN38_RS0102330 and CN38_RS11010 and CN38_RS04200 and CN38_RS04500 and CN38_RS04210 and CN38_RS04080 and CN38_RS04105 and unknown gene and CN38_RS06720 and CN38_RS04170 and CN38_RS04150 and CN38_RS05025 and CN38_RS04195 and CN38_RS04380 and CN38_RS06500 and CN38_RS11005 and CN38_RS04125 and CN38_RS05655 and CN38_RS12795 and CN38_RS05020 and CN38_RS07665 and CN38_RS08615 and CN38_RS04375 and CN38_RS05875 and CN38_RS06715 and CN38_RS05700 and CN38_RS04140 and CN38_RS08610 and CN38_RS04075 and CN38_RS04085 and CN38_RS04190 and CN38_RS04110 and CN38_RS06225 and CN38_RS12510 and CN38_RS09575 and CN38_RS05645 and CN38_RS04175 and CN38_RS13260 and CN38_RS11290 and (CN38_RS09630 or CN38_RS12895 or CN38_RS12105) and CN38_RS05570 and CN38_RS09580 and CN38_RS12650 and CN38_RS06570 and CN38_RS04305 and CN38_RS11155 and CN38_RS04165 and CN38_RS13330 and CN38_RS08965 and CN38_RS03560 and CN38_RS12550.
- -> RNA transcription in the cytosol. RNA transcription, encoded by unknown gene and CN38_RS10720 and CN38_RS08530 and CN38_RS06520 and CN38_RS10625 and CN38_RS04205 and unknown gene and CN38_RS05495 and CN38_RS10030 and CN38_RS11795 and CN38_RS12260 and CN38_RS11790 and CN38_RS10620.
Boundary reactions, cytosol, leaves the system: 4-Hydroxy-benzyl alcohol; 5-deoxyribose; 5-Methylthio-D-ribose; Hydroquinone; Sodium; Ubiquinol-8; teichuronic acid (GlcA + GalNac, 45 repeating unit).
Boundary reactions, cytosol, both ways: 4,5-dihydroxy-2,3-pentanedione; Produced biomass; Peptidoglycan polymer (n-1 subunits).
Boundary reactions, extracellular space, both ways: meso-2,6-Diaminoheptanedioate; 4-Aminobenzoate; Tyr-194 of apo-glycogenin protein (primer for glycogen synthesis); Acetate; Acetaldehyde; N-acetyl-D-glucosamine; N-acetylneuraminate; Adenine; Adenosylcobalamin; L-alanine; L-alanyl-L-aspartate; L-alanyl-L-glutamine; L-alanyl-L-glutamate; L-alanylglycine; L-alanyl-L-histidine; L-alanyl-L-leucine; L-alanyl-L-threonine; L-arabinose; Arbutin; L-arginine; L-asparagine; L-aspartate; Biotin; calcium(2+); Cadmium; cellobiose; L-cysteinylglycine; Chloride; Carbon dioxide; Co2+; Cu2+; L-cysteine; Gemcitabine; 2,2-Difluorodeoxyuridine; Ethanol; formaldehyde; Fe2+; Fe3+; Folate; Formate; D-Fructose; D-Galactose; galactitol; D-Glucosamine; D-glucose; D-glucuronate; L-glutamine; L-glutamate; Glycine; Glycyl-L-asparagine; Glycyl-L-aspartate; glycine betaine; Glycerol; Gly-Cys; Glycyl-L-glutamine; Glycyl-L-glutamate; glycogen, structure 2 (glycogenin-1,6-{7[1,4-Glc], 4[1,4-Glc]}); glycogen, structure 4 (glycogenin-1,6-{2[1,4-Glc], [1,4-Glc]}); glycogen, structure 5 (glycogenin-2[1,4-Glc]); Glycylleucine; Glycyl-L-methionine; Glycylphenylalanine; Glycylproline; Glycyl-L-tyrosine; proton; Water; Hydrogen sulfide; hyaluronan; hyaluronan degradation product 1; hyaluronan biosynthesis, precursor 1; Hg2+; L-histidine; L-isoleucine; Chicory inulin; potassium; Kestose (2 fru, 1 glc inulin-type fructo-oligosaccharide); Kestopentaose (4 fru, 1 glc inulin-type fructo-oligosaccharide); Kestotetraose (3 fru, 1 glc inulin-type fructo-oligosaccharide); L-lactate; Lactulose; Lactose; L-leucine; Maltose; Maltohexaose; maltotriose; D-Mannose; D-Methionine; L-methionine; L-methionyl-L-alanine; L-methionine-R-sulfoxide; L-Methionine Sulfoxide; magnesium; Mn2+; D-Mannitol; Menaquinone 7; Sodium; Nicotinate; Nicotinamide; Ammonium; NMN; Nitrate; O2; Ornithine; Lead; L-phenylalanine; Protoheme; hydrogenphosphate; (R)-Pantothenate; L-proline; Putrescine; Pyridoxine; Raffinose; Riboflavin; Salicin; D-glucitol; sulfate; Spermidine; Stachyose; Succinate; Sucrose; Thiamin; L-threonine; trimethylamine; Trimethylamine N-oxide; Trehalose; L-tryptophan; L-tyrosine; uracil; Urea; L-valine; Xanthine; aldehydo-D-xylose; Zinc.

Genes: CN38_RS08620, CN38_RS10795, CN38_RS06665, CN38_RS09445, CN38_RS10590, CN38_RS10025, CN38_RS09120, CN38_RS10100, CN38_RS10230, CN38_RS10715, CN38_RS07785, CN38_RS10210, CN38_RS07660, CN38_RS07050, CN38_RS06455, CN38_RS07045, CN38_RS09255, CN38_RS13405, CN38_RS09055, CN38_RS09045, CN38_RS13400, CN38_RS08190, CN38_RS08035, CN38_RS04915, CN38_RS04155, CN38_RS10945, CN38_RS10975, CN38_RS04100, CN38_RS12890, CN38_RS04505, CN38_RS04095, CN38_RS08170, CN38_RS08625, CN38_RS14475, CN38_RS13450, CN38_RS04130, CN38_RS04090, CN38_RS04145, CN38_RS10185, CN38_RS04160, CN38_RS04115, CN38_RS10175, CN38_RS04120, CN38_RS13225, CN38_RS05015, CN38_RS11950, CN38_RS04135, CN38_RS0102330, CN38_RS11010, CN38_RS04200, CN38_RS04500, CN38_RS04210, CN38_RS04080, CN38_RS04105, CN38_RS06720, CN38_RS04170, CN38_RS04150, CN38_RS05025, CN38_RS04195, CN38_RS04380, CN38_RS06500, CN38_RS11005, CN38_RS04125, CN38_RS05655, CN38_RS12795, CN38_RS05020, CN38_RS07665, CN38_RS08615, CN38_RS04375, CN38_RS05875, CN38_RS06715, CN38_RS05700, CN38_RS04140, CN38_RS08610, CN38_RS04075, CN38_RS04085, CN38_RS04190, CN38_RS04110, CN38_RS06225, CN38_RS12510, CN38_RS09575, CN38_RS05645, CN38_RS04175, CN38_RS13260, CN38_RS11290, CN38_RS09630, CN38_RS12895, CN38_RS12105, CN38_RS05570, CN38_RS09580, CN38_RS12650, CN38_RS06570, CN38_RS04305, CN38_RS11155, CN38_RS04165, CN38_RS13330, CN38_RS08965, CN38_RS03560, CN38_RS12550, CN38_RS10720, CN38_RS08530, CN38_RS06520, CN38_RS10625, CN38_RS04205, CN38_RS05495, CN38_RS10030, CN38_RS11795, CN38_RS12260, CN38_RS11790, CN38_RS10620

Subsystem: Exchange/demand reaction